Cardiolipin Biosynthesis CL(10:0/i-12:0/i-12:0/i-13:0) (SMP0180442)

Organism: Homo sapiens
Category: Metabolic

Reactions among these elements:
1. Dihydroxyacetone phosphate + NADH => Glycerol 3-phosphate + NAD; enzyme: Glycerol-3-phosphate dehydrogenase [NAD(+)], cytoplasmic (GPD1)
2. Decanoyl-CoA + Glycerol 3-phosphate => Coenzyme A + LysoPA(10:0/0:0); enzyme: Glycerol-3-phosphate acyltransferase (GPAM), glycerol-3-phosphate acyltransferase
3. LysoPA(10:0/0:0) + Isododecanoyl-CoA => Coenzyme A + PA(10:0/i-12:0); enzyme: 1-Acyl-sn-glycerol-3-phosphate acyltransferase epsilon

Proteins:
Glycerol-3-phosphate dehydrogenase [NAD(+)], cytoplasmic (GPD1, P21695); 1-Acyl-sn-glycerol-3-phosphate acyltransferase epsilon (AGPAT5, Q9NUQ2); Phosphatidate cytidylyltransferase 2 (CDS2, O95674); CDP-diacylglycerol--glycerol-3-phosphate 3-phosphatidyltransferase, mitochondrial (PGS1, Q32NB8); Phosphatidylglycerophosphatase and protein-tyrosine phosphatase 1 (PTPMT1, Q8WUK0); Cardiolipin synthase (CRLS1, Q9UJA2); Glycerol-3-phosphate acyltransferase

Genes in the diagram:
GPAM

Metabolites:
CDP-DG(i-12:0/i-13:0); Coenzyme A; Cytidine monophosphate; Cytidine triphosphate; Decanoyl-CoA; Dihydroxyacetone phosphate; Glycerol 3-phosphate; Hydrogen Ion; Isododecanoyl-CoA; LysoPA(10:0/0:0); NAD; NADH; PA(10:0/i-12:0); PG(16:0/16:0); Phosphate; Pyrophosphate; Water

Summary:
Cardiolipin (CL) is an important component of the inner mitochondrial membrane where it constitutes about 20% of the total lipid composition. It is essential for the optimal function of numerous enzymes that are involved in mitochondrial energy metabolism (Wikipedia). Cardiolipin biosynthesis occurs mainly in the mitochondria, but there also exists an alternative synthesis route for CDP-diacylglycerol that takes place in the endoplasmic reticulum. This second route may supplement this pathway. All membrane-localized enzymes are coloured dark green in the image. First, dihydroxyacetone phosphate (or glycerone phosphate) from glycolysis is used by the cytosolic enzyme glycerol-3-phosphate dehydrogenase [NAD(+)] to synthesize sn-glycerol 3-phosphate. Second, the mitochondrial outer membrane enzyme glycerol-3-phosphate acyltransferase esterifies an acyl-group to the sn-1 position of sn-glycerol 3-phosphate to form 1-acyl-sn-glycerol 3-phosphate (lysophosphatidic acid or LPA). Third, the enzyme 1-acyl-sn-glycerol-3-phosphate acyltransferase converts LPA into phosphatidic acid (PA or 1,2-diacyl-sn-glycerol 3-phosphate) by esterifying an acyl-group to the sn-2 position of the glycerol backbone. PA is then transferred to the inner mitochondrial membrane to continue cardiolipin synthesis. Fourth, magnesium-dependent phosphatidate cytidylyltransferase catalyzes the conversion of PA into CDP-diacylglycerol. Fifth, CDP-diacylglycerol--glycerol-3-phosphate 3-phosphatidyltransferase synthesizes phosphatidylglycerophosphate (PGP). Sixth, phosphatidylglycerophosphatase and protein-tyrosine phosphatase dephosphorylates PGP to form phosphatidylglycerol (PG). Last, cardiolipin synthase catalyzes the synthesis of cardiolipin by transferring a phosphatidyl group from a second CDP-diacylglycerol to PG. It requires a divalent metal cation cofactor.

References:
PMID 16678169, PMID 21173190, PMID 22409430, PMID 18238778, PMID 16460752, PMID 24549054, PMID 7772607, PMID 14702039, PMID 17974005